446.995 (emmamglass/PATHGENN): Glycolysis / Gluconeogenesis
Organism: Legionella pneumophila
27 reactions and 37 genes.
The model file names no subsystems; reactions are grouped by the subsystem or pathway that their identifiers have in BiGG, VMH, KEGG or MetaCyc, so a group may be only a fragment of its pathway.
Identifiers like reh:H16_B1699 are KEGG genes, often of other species, which seem to stand in for this genome's matching genes.

1. ALCOHOL-DEHYDROG-RXN, EC 1.1.1.1, 1.1.1.71
   Ethanol + NAD ⇌ Acetaldehyde + NADH + H+  (cytosol)
   Genes: reh:H16_B1699 or hya:HY04AAS1_1631 or rpc:RPC_2107 or lpn:lpg2492 or ret:RHE_CH02884

2. Aldehyde Dehydrogenase, Putative (Aldh), EC 1.2.1.3, 1.2.1.5
   H2O + NAD + Acetaldehyde ⇌ NADH + Acetate + 2 H+  (cytosol)
   Genes: bxe:Bxe_A0172 or lpo:LPO_1336

3. Acetyl-Coa Synthetase, EC 6.2.1.1
   ATP + CoA + Acetate → PPi + AMP + Acetyl-CoA + H+  (cytosol)
   Genes: lok:Loa_02491 or lpf:lpl0126

4. DIHYDLIPACETRANS-RXN, EC 2.3.1.12
   Dihydrolipoamide + Acetyl-CoA ⇌ S-Acetyldihydrolipoamide + CoA  (cytosol)
   Genes: lpf:lpl1523 or lpc:LPC_0982 or dor:Desor_4331

5. 2-(alpha-Hydroxyethyl)thiamine diphosphate:lipoamide, EC 1.2.4.1
   Lipoamide + 2-Hydroxyethyl-ThPP ⇌ TPP + S-Acetyldihydrolipoamide  (cytosol)
   Genes: lpn:lpg1559 or lph:LPV_1693 or lpn:lpg1504

6. pyruvate dehydrogenase E1 component alpha subunit, EC 1.2.4.1, 2.2.1.6, 4.1.1.1
   Pyruvate + TPP + H+ → 2-Hydroxyethyl-ThPP + CO2  (cytosol)
   Genes: lpn:lpg1559 or lpf:lpl1162 or rub:GBA63_11955 or lph:LPV_1693 or lpn:lpg1504

7. Pyruvate Decarboxylase, Putative, EC 4.1.1.1
   2-Hydroxyethyl-ThPP ⇌ TPP + Acetaldehyde  (cytosol)
   Genes: lpf:lpl1162

8. pyruvate synthase, EC 1.2.7.-, 1.2.7.1
   CoA + Pyruvate + 2 Oxidizedferredoxin ⇌ CO2 + Acetyl-CoA + H+ + 2 Reducedferredoxin  (cytosol)
   Genes: lpf:lpl0976 or lpf:lpl0977

9. Acetate--Coa Ligase (Adp-Forming), EC 6.2.1.13
   ATP + CoA + Acetate ⇌ ADP + Phosphate + Acetyl-CoA  (cytosol)
   Genes: ffo:FFONT_0734

10. Phosphoglucomutase, EC 5.4.2.2, 5.4.2.5
   Glucose-1-phosphate ⇌ D-glucose-6-phosphate  (cytosol)
   Genes: salx:SALLE_v1c03860

11. Glucose-6-Phosphate Isomerase, EC 5.1.3.15, 5.3.1.9
   D-glucose-6-phosphate ⇌ beta-D-Glucose 6-phosphate  (cytosol)
   Genes: lpn:lpg0759 or xsa:SB85_13350 or slm:BIZ42_09255

12. Glucokinase, EC 2.7.1.1, 2.7.1.2
   beta-D-Glucose + ATP ⇌ ADP + H+ + beta-D-Glucose 6-phosphate  (cytosol)
   Genes: lph:LPV_0520

13. Glucose-6-Phosphate Isomerase, EC 5.3.1.9
   beta-D-Glucose 6-phosphate ⇌ D-fructose-6-phosphate  (cytosol)
   Genes: lpn:lpg0759

14. ATP:alpha-D-glucose 6-phosphotransferase, EC 2.7.1.1, 2.7.1.2
   ALPHA-D-GLUCOSE + ATP ⇌ 6-O-phosphonato-alpha-D-glucopyranose + ADP + H+  (cytosol)
   Genes: lph:LPV_0520

15. RXN-6182, EC 5.3.1.9
   6-O-phosphonato-alpha-D-glucopyranose ⇌ 6-O-phosphonato-beta-D-fructofuranose  (cytosol)
   Genes: lpn:lpg0759

16. 6-phosphofructokinase, EC 2.7.1.11
   ATP + 6-O-phosphonato-beta-D-fructofuranose ⇌ ADP + H+ + 1,6-di-O-phosphonato-beta-D-fructofuranose  (cytosol)
   Genes: lpf:lpl1877

17. 1,6-Diphosphofructose aldolase, EC 4.1.2.13
   1,6-di-O-phosphonato-beta-D-fructofuranose ⇌ Glycerone-phosphate + Glyceraldehyde3-phosphate  (cytosol)
   Genes: lph:LPV_0572

18. Triosephosphate Isomerase, EC 5.3.1.1
   Glyceraldehyde3-phosphate ⇌ Glycerone-phosphate  (cytosol)
   Genes: lpn:lpg2792

19. 3-phosphoglyceraldehyde dehydrogenase, EC 1.2.1.12, 1.2.1.59
   NAD + Phosphate + Glyceraldehyde3-phosphate ⇌ NADH + H+ + 1,3-Bisphospho-D-glycerate  (cytosol)
   Genes: lpo:LPO_0151

20. 3-PGK, EC 2.7.2.3
   ATP + 3-Phosphoglycerate ⇌ ADP + 1,3-Bisphospho-D-glycerate  (cytosol)
   Genes: lpo:LPO_0150

21. Enzyme N6-(Dihydrolipoyl)Lysine:Nad+ Oxidoreductase; Dihydrolipoyl Dehydrogenase, EC 1.8.1.4
   Dihydrolipoamide-E + NAD ⇌ NADH + H+ + Enzyme N6-(lipoyl)lysine  (cytosol)
   Genes: lpo:LPO_1515 or crs:FQB35_02735

22. Ethanol:Cytochrome C Oxidoreductase, EC 1.1.2.8
   Pyrroloquinoline-quinone + Ethanol → Acetaldehyde + PQQH2  (cytosol)
   Genes: bid:Bind_1201

23. Itp:Oxaloacetate Carboxy-Lyase (Adding Itp; Phosphoenolpyruvate-Forming), EC 4.1.1.32
   Oxaloacetate + ITP → CO2 + Phosphoenolpyruvate + IDP  (cytosol)
   Genes: tbm:BK010_04020

24. 14-3-2-protein, EC 4.2.1.11
   2-Phospho-D-glycerate ⇌ H2O + Phosphoenolpyruvate  (cytosol)
   Genes: lpf:lpl2015

25. Gtp:Oxaloacetate Carboxy-Lyase (Adding Gtp;Phosphoenolpyruvate-Forming), EC 4.1.1.32
   Oxaloacetate + GTP ⇌ CO2 + GDP + Phosphoenolpyruvate  (cytosol)
   Genes: tbm:BK010_04020

26. ATP:pyruvate 2-O-phosphotransferase, EC 2.7.1.40
   ADP + Phosphoenolpyruvate + H+ ⇌ ATP + Pyruvate  (cytosol)
   Genes: lpf:lpl0136

27. 2-Phospho-D-glycerate 2,3-phosphomutase, EC 5.4.2.1, 5.4.2.11, 5.4.2.12
   3-Phosphoglycerate ⇌ 2-Phospho-D-glycerate  (cytosol)
   Genes: lpf:lpl0539